Cardiolipin Biosynthesis CL(16:1(9Z)/19:0cycw7/16:1(9Z)/14:0) (SMP0676794)

Organism: Acidaminococcus intestini RyC-MR95
Category: Metabolite Pathway / Metabolic
Propagated by homology from SMP0633294

Description
Phospholipids are membrane components in E. coli. The major phospholipids of E. coli are phosphatidylethanolamine, phosphatidylglycerol, and cardiolipin. All phospholipids contain sn-glycerol-3-phosphate esterified with fatty acids at the sn-1 and sn-2 positions. The reaction starts from a glycerone phosphate (dihydroxyacetone phosphate) produced in glycolysis. The glycerone phosphate is transformed into an sn-glycerol 3-phosphate (glycerol 3 phosphate) by NADPH-driven glycerol-3-phosphate dehydrogenase. sn-Glycerol 3-phosphate is transformed to a 1-acyl-sn-glycerol 3-phosphate (lysophosphatidic acid). This can be achieved by an sn-glycerol-3-phosphate acyltransferase that interacts either with a long-chain acyl-CoA or with an acyl-[acp]. The 1-acyl-sn-glycerol 3-phosphate is transformed into a 1,2-diacyl-sn-glycerol 3-phosphate (phosphatidic acid) through a 1-acylglycerol-3-phosphate O-acyltransferase. This compound is then converted into a CPD-diacylglycerol through a CTP phosphatidate cytididyltransferase. CPD-diacylglycerol can be transformed either into an L-1-phosphatidylserine or an L-1-phosphatidylglycerol-phosphate through a phosphatidylserine synthase or a phosphatidylglycerophosphate synthase, respectively. The L-1-phosphatidylserine transforms into L-1-phosphatidylethanolamine through a phosphatidylserine decarboxylase. On the other hand, L-1-phosphatidylglycerol-phosphate gets transformed into an L-1-phosphatidyl-glycerol through a phosphatidylglycerophosphatase. These 2 products combine to produce a cardiolipin and an ethanolamine. The L-1 phosphatidyl-glycerol can also interact with cardiolipin synthase resulting in a glycerol and a cardiolipin.